MetaCyc:photorespiration I in an organism or community that the file does not name
Subsystem of Model Exported from COBRA Toolbox (emilpaulitz/PCM), a genome-scale metabolic model of an organism or community that the file does not name. It holds 6 reactions and 7 genes.

- Adenosine 5-triphosphate + Glycerate -> Adenosine 5-diphosphate + H+, proton + 3-Phosphoglycerate in the chloroplast. GCEA kinase (EC 2.7.1.31), encoded by ATAre_2_1G72030.
- O2, oxygen + Ribulose 1,5-bisphosphate + 3 rubisco carboxylation/oxygenation constraint -> 2 H+, proton + 3-Phosphoglycerate + 2-Phosphoglycolate in the chloroplast. RuBisCO (EC 4.1.1.39), encoded by AtCg00490 and ATAre_2_1G59330.
- H2O, water + 2-Phosphoglycolate -> Orthophosphate + Glycolate in the chloroplast. 2-phosphoglycolate phosphohydrolase (EC 3.1.3.18), encoded by ATAre_2_5G36370.
- O2, oxygen + Ribulose 1,5-bisphosphate + 3 rubisco carboxylation/oxygenation constraint -> 2 H+, proton + 3-Phosphoglycerate + 2-Phosphoglycolate in the chloroplast. RuBisCO (EC 4.1.1.39), encoded by AtCg00490 and ATAre_2_5G37690.
- O2, oxygen + Ribulose 1,5-bisphosphate + 3 rubisco carboxylation/oxygenation constraint -> 2 H+, proton + 3-Phosphoglycerate + 2-Phosphoglycolate in the chloroplast. RuBisCO (EC 4.1.1.39), encoded by AtCg00490 and ATAre_2_5G37700.
- O2, oxygen + Ribulose 1,5-bisphosphate + 3 rubisco carboxylation/oxygenation constraint -> 2 H+, proton + 3-Phosphoglycerate + 2-Phosphoglycolate in the chloroplast. RuBisCO (EC 4.1.1.39), encoded by AtCg00490 and ATAre_2_5G37710.

Genes: ATAre_2_1G72030, ATAre_2_5G36370, AtCg00490, ATAre_2_1G59330, ATAre_2_5G37690, ATAre_2_5G37700, ATAre_2_5G37710